AGORA 1.03 Rhodococcus rhodochrous ATCC 21198: Propanoate metabolism
Organism: Rhodococcus rhodochrous ATCC 21198
14 reactions and 90 genes.

1. 2-Hydroxybutyrate:NAD+ Oxidoreductase (2HBO), EC 1.1.1.27
   2-Hydroxybutyrate + NAD+ <=> 2-Oxobutanoate + H+ + NADH  (cytosol)
   Genes: g.214743.CDS.1047 or g.214743.CDS.3640 or g.214743.CDS.1768

2. Acetoacetyl Coenzyme A:Acetate Coa-Transferase (AACOAT), EC 6.2.1.16
   acetoacetate + ATP + CoA => Acetoacetyl-CoA + AMP + Diphosphate  (cytosol)
   Genes: (g.214743.CDS.3146 or g.214743.CDS.4230 or g.214743.CDS.5414) or ((g.214743.CDS.4362 or g.214743.CDS.1910 or g.214743.CDS.2681 or g.214743.CDS.5927 or g.214743.CDS.5249 or g.214743.CDS.4965 or g.214743.CDS.364 or g.214743.CDS.1459 or g.214743.CDS.2848 or g.214743.CDS.5082 or g.214743.CDS.3061 or g.214743.CDS.2894 or g.214743.CDS.432 or g.214743.CDS.2576 or g.214743.CDS.4002 or g.214743.CDS.2651 or g.214743.CDS.914 or g.214743.CDS.1546 or g.214743.CDS.2430 or g.214743.CDS.494 or g.214743.CDS.637 or g.214743.CDS.4802 or g.214743.CDS.3360 or g.214743.CDS.5307 or g.214743.CDS.5721 or g.214743.CDS.3522 or g.214743.CDS.2062 or g.214743.CDS.859 or g.214743.CDS.4268 or g.214743.CDS.2203 or g.214743.CDS.1 or g.214743.CDS.3868 or g.214743.CDS.4931 or g.214743.CDS.5103 or g.214743.CDS.2907 or g.214743.CDS.3747 or g.214743.CDS.4404 or g.214743.CDS.1870 or g.214743.CDS.4061 or g.214743.CDS.2353 or g.214743.CDS.3874 or g.214743.CDS.4986 or g.214743.CDS.3625 or g.214743.CDS.5121 or g.214743.CDS.2388 or g.214743.CDS.4279 or g.214743.CDS.2925 or g.214743.CDS.4387 or g.214743.CDS.3995 or g.214743.CDS.2048 or g.214743.CDS.2818 or g.214743.CDS.1958 or g.214743.CDS.320 or g.214743.CDS.458 or g.214743.CDS.3317 or g.214743.CDS.4100 or g.214743.CDS.3794 or g.214743.CDS.28 or g.214743.CDS.4905 or g.214743.CDS.1313 or g.214743.CDS.4059 or g.214743.CDS.1926 or g.214743.CDS.1703 or g.214743.CDS.5327 or g.214743.CDS.755 or g.214743.CDS.2727 or g.214743.CDS.2811 or g.214743.CDS.405 or g.214743.CDS.734 or g.214743.CDS.1752 or g.214743.CDS.3146 or g.214743.CDS.2840 or g.214743.CDS.178 or g.214743.CDS.4127) and unknown gene)

3. Methylmalonyl-CoA mutase (MMM2r)
   Succinyl-CoA <=> (R)-methylmalonyl-CoA(5-)  (cytosol)
   Genes: g.214743.CDS.2739 or g.214743.CDS.2232

4. methylmalonyl-CoA epimerase (MME), EC 5.1.99.1
   (R)-methylmalonyl-CoA(5-) <=> (S)-methylmalonyl-CoA(5-)  (cytosol)
   Genes: g.214743.CDS.570

5. S 2 Methyl 3 oxopropanoyl CoA pyruvate carboxyltransferase (PYRCT)
   (S)-methylmalonyl-CoA(5-) + pyruvate <=> Oxaloacetate + Propanoyl-CoA  (cytosol)
   Genes: g.214743.CDS.4183

6. Malonyl CoA pyruvate carboxytransferase (MALCOAPYRCT)
   Malonyl-CoA + pyruvate <=> Acetyl-CoA + Oxaloacetate  (cytosol)
   Genes: g.214743.CDS.4183

7. 2-Methylcitrate Synthase (MCITS), EC 2.3.3.5
   H2O + Oxaloacetate + Propanoyl-CoA => 2-methylcitrate(3-) + CoA + H+  (cytosol)

8. 2-methylcitrate dehydratase (MCITD), EC 4.2.1.79
   2-methylcitrate(3-) => (Z)-but-2-ene-1,2,3-tricarboxylate + H2O  (cytosol)

9. 2-methylisocitrate dehydratase (MICITD)
   (Z)-but-2-ene-1,2,3-tricarboxylate + H2O => (2S,3R)-3-hydroxybutane-1,2,3-tricarboxylate  (cytosol)

10. methylisocitrate lyase (MCITL2), EC 4.1.3.30
   (2S,3R)-3-hydroxybutane-1,2,3-tricarboxylate <=> pyruvate + Succinate  (cytosol)
   Genes: g.214743.CDS.2305

11. Phosphate acetyltransferase (PTA2), EC 2.3.1.222, 2.3.1.8
   phosphate + Propanoyl-CoA => CoA + Propanoyl phosphate  (cytosol)
   Genes: g.214743.CDS.5950

12. Propionate kinase (PPAKr), EC 2.7.2.15
   ADP + Propanoyl phosphate <=> ATP + propionate  (cytosol)
   Genes: g.214743.CDS.5998

13. Acetate Coenzyme A Ligase (ADP-Forming) (ACCOAL), EC 6.2.1.13
   ATP + CoA + propionate => ADP + phosphate + Propanoyl-CoA  (cytosol)
   Genes: (g.214743.CDS.882 or g.214743.CDS.1632 or g.214743.CDS.240) and unknown gene

14. 3-Oxopropanoate:NADP+ oxidoreductase (decarboxylating, CoA-acetylating) (MMSAD5)
   CoA + 3-oxopropanoate + NADP+ <=> H+ + Malonyl-CoA + NADPH  (cytosol)
   Genes: g.214743.CDS.4522